A KEGG organism pathway
Organism: Pyrobaculum aerophilum (Prokaryotes > Archaea > Thermoproteota > Pyrobaculum) (part 3 of 4)
Genes are placed on KEGG's reference pathway by orthology. The organism may not use every step.

Reaction sequence 45 (genes listed for only part of it)
1. D-Fructose 6-phosphate + D-Glyceraldehyde 3-phosphate <=> D-Erythrose 4-phosphate + D-Xylulose 5-phosphate (R01067, EC 2.2.1.1). Catalysed by transketolase: PAE1927, PAE1929.
2. D-Erythrose 4-phosphate + D-Fructose 6-phosphate <=> Sedoheptulose 7-phosphate + D-Glyceraldehyde 3-phosphate. Reaction R08575. No gene is listed for this step.
3. Sedoheptulose 7-phosphate + D-Glyceraldehyde 3-phosphate <=> D-Ribose 5-phosphate + D-Xylulose 5-phosphate (R01641, EC 2.2.1.1). Catalysed by transketolase: PAE1927, PAE1929.
4. D-Xylulose 5-phosphate <=> D-Ribulose 5-phosphate. Reaction R01529. No gene is listed for this step.
5. D-Ribulose 5-phosphate <=> D-Ribose 5-phosphate. Reaction R01056 (PAE1027), as in step 3 of reaction sequence 20.

Reaction sequence 46 (genes listed for only part of it)
1. Pyruvate <=> (R)-2-Methylmalate. Reaction R07399. No gene is listed for this step.
2. (R)-2-Methylmalate <=> 2-Methylmaleate. (R)-2-Methylmalate <=> 2-Methylmaleate + H2O (R03896, EC 4.2.1.35). Catalysed by 3-isopropylmalate/(R)-2-methylmalate dehydratase large subunit: PAE1984; 3-isopropylmalate/(R)-2-methylmalate dehydratase small subunit: PAE1991.
3. 2-Methylmaleate <=> D-erythro-3-Methylmalate. 2-Methylmaleate + H2O <=> D-erythro-3-Methylmalate (R03898, EC 4.2.1.35). Catalysed by 3-isopropylmalate/(R)-2-methylmalate dehydratase large subunit: PAE1984; 3-isopropylmalate/(R)-2-methylmalate dehydratase small subunit: PAE1991.
4. D-erythro-3-Methylmalate <=> 2-Oxobutanoate. 2-Oxobutanoate + CO2 + NADH + H+ <=> D-erythro-3-Methylmalate + NAD+ (R00994, EC 1.1.1.85). Catalysed by 3-isopropylmalate dehydrogenase: PAE1995.

Reaction sequence 47 (genes listed for only part of it)
1. Chorismate <=> 3-[(1-Carboxyvinyl)oxy]benzoate. Reaction R10666. No gene is listed for this step.
2. 3-[(1-Carboxyvinyl)oxy]benzoate <=> 6-Amino-6-deoxyfutalosine. S-Adenosyl-L-methionine + 3-[(1-Carboxyvinyl)oxy]benzoate + H2O <=> 6-Amino-6-deoxyfutalosine + L-Methionine + HCO3- (R10667, EC 2.5.1.120). Catalysed by aminodeoxyfutalosine synthase: PAE1163.
3. 6-Amino-6-deoxyfutalosine <=> Dehypoxanthine futalosine. Reaction R10668. No gene is listed for this step.
4. Dehypoxanthine futalosine <=> Cyclic dehypoxanthine futalosine. Dehypoxanthine futalosine + S-Adenosyl-L-methionine <=> Cyclic dehypoxanthine futalosine + 5'-Deoxyadenosine + L-Methionine (R08588, EC 1.21.98.1). Catalysed by cyclic dehypoxanthinyl futalosine synthase: PAE1164.
5. Cyclic dehypoxanthine futalosine <=> 1,4-Dihydroxy-6-naphthoate. Cyclic dehypoxanthine futalosine <=> 1,4-Dihydroxy-6-naphthoate + Glycerone (R08589, EC 4.1.99.29). Catalysed by 5,8-dihydroxy-2-naphthoate synthase: PAE1369.

Reaction sequence 48 (genes listed for only part of it)
1. 5-(2-Hydroxyethyl)-4-methylthiazole <=> 4-Methyl-5-(2-phosphooxyethyl)thiazole. Reaction R04448. No gene is listed for this step.
2. New starting compound: 4-Amino-5-hydroxymethyl-2-methylpyrimidine <=> 4-Amino-2-methyl-5-(phosphooxymethyl)pyrimidine. ATP + 4-Amino-5-hydroxymethyl-2-methylpyrimidine <=> ADP + 4-Amino-2-methyl-5-(phosphooxymethyl)pyrimidine (R03471, EC 2.7.1.49). Catalysed by hydroxymethylpyrimidine kinase / phosphomethylpyrimidine kinase / thiamine-phosphate diphosphorylase: PAE2535.
3. 4-Amino-2-methyl-5-(phosphooxymethyl)pyrimidine <=> 4-Amino-5-hydroxymethyl-2-methylpyrimidine diphosphate. Reaction R04509 (PAE2535), as in step 4 of reaction sequence 15.
4. 4-Amino-5-hydroxymethyl-2-methylpyrimidine diphosphate + 4-Methyl-5-(2-phosphooxyethyl)thiazole <=> Thiamin monophosphate. 4-Amino-5-hydroxymethyl-2-methylpyrimidine diphosphate + 4-Methyl-5-(2-phosphooxyethyl)thiazole <=> Diphosphate + Thiamin monophosphate (R03223, EC 2.5.1.3). Catalysed by hydroxymethylpyrimidine kinase / phosphomethylpyrimidine kinase / thiamine-phosphate diphosphorylase: PAE2535.

Reaction sequence 49 (genes listed for only part of it)
1. 3-Phospho-D-glycerate <=> 3-Phosphonooxypyruvate. 3-Phospho-D-glycerate + NAD+ <=> 3-Phosphonooxypyruvate + NADH + H+ (R01513, EC 1.1.1.95). Catalysed by D-3-phosphoglycerate dehydrogenase / 2-oxoglutarate reductase: PAE3320.
2. 3-Phosphonooxypyruvate <=> O-Phospho-L-serine. Reaction R04173. No gene is listed for this step.
3. O-Phospho-L-serine <=> L-Serine. O-Phospho-L-serine + H2O <=> L-Serine + Orthophosphate (R00582, EC 3.1.3.3). Catalysed by phosphoserine phosphatase: PAE2017.

Reaction sequence 50
1. Nitrate <=> Nitrite. Nitrite + Acceptor + H2O <=> Nitrate + Reduced acceptor (R00798, EC 1.7.99.-). Catalysed by nitrate reductase / nitrite oxidoreductase, alpha subunit: PAE3611; nitrate reductase / nitrite oxidoreductase, beta subunit: PAE3612.
2. Nitrite <=> Ammonia. Ammonia + 2 H2O + 6 Oxidized ferredoxin <=> Nitrite + 6 Reduced ferredoxin + 6 H+ (R00790, EC 1.7.7.1). Catalysed by ferredoxin-nitrite reductase: PAE2577.

Reaction sequence 51 (genes listed for only part of it)
1. Siroheme <=> 12,18-Didecarboxysiroheme. Reaction R12000. No gene is listed for this step.
2. 12,18-Didecarboxysiroheme <=> Fe-coproporphyrin III (R12001). Catalysed by Fe-coproporphyrin III synthase: PAE0579.
3. Fe-coproporphyrin III <=> Heme. Fe-coproporphyrin III + 2 S-Adenosyl-L-methionine <=> Heme + 2 CO2 + 2 5'-Deoxyadenosine + 2 L-Methionine (R12002, EC 1.3.98.6). Catalysed by AdoMet-dependent heme synthase: PAE0596.

Further reactions
- Acetoacetyl-[acp] <=> (3R)-3-Hydroxybutanoyl-[acyl-carrier protein]. (3R)-3-Hydroxybutanoyl-[acyl-carrier protein] + NADP+ <=> Acetoacetyl-[acp] + NADPH + H+ (R04533, EC 1.1.1.100). Catalysed by 3-oxoacyl-[acyl-carrier protein] reductase: PAE0797, PAE2089, PAE2832.
- 3-Oxohexanoyl-[acp] <=> (3R)-3-Hydroxyhexanoyl-[acyl-carrier protein]. (3R)-3-Hydroxyhexanoyl-[acyl-carrier protein] + NADP+ <=> 3-Oxohexanoyl-[acp] + NADPH + H+ (R04953, EC 1.1.1.100). Catalysed by 3-oxoacyl-[acyl-carrier protein] reductase: PAE0797, PAE2089, PAE2832.
- 3-Oxooctanoyl-[acp] <=> (3R)-3-Hydroxyoctanoyl-[acyl-carrier protein]. (3R)-3-Hydroxyoctanoyl-[acyl-carrier protein] + NADP+ <=> 3-Oxooctanoyl-[acp] + NADPH + H+ (R04536, EC 1.1.1.100). Catalysed by 3-oxoacyl-[acyl-carrier protein] reductase: PAE0797, PAE2089, PAE2832.
- 3-Oxodecanoyl-[acp] <=> (3R)-3-Hydroxydecanoyl-[acyl-carrier protein]. (3R)-3-Hydroxydecanoyl-[acyl-carrier protein] + NADP+ <=> 3-Oxodecanoyl-[acp] + NADPH (R04534, EC 1.1.1.100). Catalysed by 3-oxoacyl-[acyl-carrier protein] reductase: PAE0797, PAE2089, PAE2832.
- 3-Oxododecanoyl-[acp] <=> (3R)-3-Hydroxydodecanoyl-[acyl-carrier protein]. (3R)-3-Hydroxydodecanoyl-[acyl-carrier protein] + NADP+ <=> 3-Oxododecanoyl-[acp] + NADPH + H+ (R04964, EC 1.1.1.100). Catalysed by 3-oxoacyl-[acyl-carrier protein] reductase: PAE0797, PAE2089, PAE2832.
- 3-Oxotetradecanoyl-[acp] <=> (3R)-3-Hydroxytetradecanoyl-[acyl-carrier protein]. (3R)-3-Hydroxytetradecanoyl-[acyl-carrier protein] + NADP+ <=> 3-Oxotetradecanoyl-[acp] + NADPH + H+ (R04566, EC 1.1.1.100). Catalysed by 3-oxoacyl-[acyl-carrier protein] reductase: PAE0797, PAE2089, PAE2832.
- 3-Oxohexadecanoyl-[acp] <=> (3R)-3-Hydroxypalmitoyl-[acyl-carrier protein]. (3R)-3-Hydroxypalmitoyl-[acyl-carrier protein] + NADP+ <=> 3-Oxohexadecanoyl-[acp] + NADPH + H+ (R04543, EC 1.1.1.100). Catalysed by 3-oxoacyl-[acyl-carrier protein] reductase: PAE0797, PAE2089, PAE2832.
- 3-Oxopalmitoyl-CoA <=> Tetradecanoyl-CoA + Acetyl-CoA. Tetradecanoyl-CoA + Acetyl-CoA <=> CoA + 3-Oxopalmitoyl-CoA (R03991, EC 2.3.1.16). Catalysed by acetyl-CoA acyltransferase: PAE3656.
- 3-Oxotetradecanoyl-CoA <=> Lauroyl-CoA + Acetyl-CoA. Lauroyl-CoA + Acetyl-CoA <=> CoA + 3-Oxotetradecanoyl-CoA (R03858, EC 2.3.1.16). Catalysed by acetyl-CoA acyltransferase: PAE3656.
- 3-Oxododecanoyl-CoA <=> Decanoyl-CoA + Acetyl-CoA. Decanoyl-CoA + Acetyl-CoA <=> CoA + 3-Oxododecanoyl-CoA (R04742, EC 2.3.1.16). Catalysed by acetyl-CoA acyltransferase: PAE3656.
- 3-Oxodecanoyl-CoA <=> Octanoyl-CoA + Acetyl-CoA. Octanoyl-CoA + Acetyl-CoA <=> CoA + 3-Oxodecanoyl-CoA (R03778, EC 2.3.1.16). Catalysed by acetyl-CoA acyltransferase: PAE3656.
- 3-Oxooctanoyl-CoA <=> Hexanoyl-CoA + Acetyl-CoA. Hexanoyl-CoA + Acetyl-CoA <=> CoA + 3-Oxooctanoyl-CoA (R04747, EC 2.3.1.16). Catalysed by acetyl-CoA acyltransferase: PAE3656.
- 3-Oxohexanoyl-CoA <=> Butanoyl-CoA + Acetyl-CoA. Acetyl-CoA + Butanoyl-CoA <=> CoA + 3-Oxohexanoyl-CoA (R01177, EC 2.3.1.16, 2.3.1.9). Catalysed by acetyl-CoA C-acetyltransferase: PAE1220, PAE1377, PAE2183, PAE2471, PAE2486, PAE2488; acetyl-CoA acyltransferase: PAE3656.
- Propenoyl-CoA <=> Propanoyl-CoA. Propanoyl-CoA + NADP+ <=> Propenoyl-CoA + NADPH + H+ (R00919, EC 1.3.1.84). Catalysed by acryloyl-coenzyme A reductase: PAE1921.
- Catechol <=> 2-Hydroxymuconate semialdehyde. Catechol + Oxygen <=> 2-Hydroxymuconate semialdehyde (R00816, EC 1.13.11.2). Catalysed by catechol 2,3-dioxygenase: PAE2685.
- 4-Methylcatechol <=> 2-Hydroxy-5-methyl-cis,cis-muconic semialdehyde. 4-Methylcatechol + Oxygen <=> 2-Hydroxy-5-methyl-cis,cis-muconic semialdehyde (R05295, EC 1.13.11.2). Catalysed by catechol 2,3-dioxygenase: PAE2685.
- 3-Oxo-OPC8-CoA <=> OPC6-CoA. OPC6-CoA + Acetyl-CoA <=> CoA + 3-Oxo-OPC8-CoA (R07891, EC 2.3.1.16). Catalysed by acetyl-CoA acyltransferase: PAE3656.
- 3-Oxo-OPC6-CoA <=> OPC4-CoA. OPC4-CoA + Acetyl-CoA <=> CoA + 3-Oxo-OPC6-CoA (R07895, EC 2.3.1.16). Catalysed by acetyl-CoA acyltransferase: PAE3656.
- 3-Oxo-OPC4-CoA <=> (+)-7-Isojasmonic acid CoA. (+)-7-Isojasmonic acid CoA + Acetyl-CoA <=> CoA + 3-Oxo-OPC4-CoA (R07899, EC 2.3.1.16). Catalysed by acetyl-CoA acyltransferase: PAE3656.
- Dolichyl phosphate <=> N-Acetyl-D-glucosaminyldiphosphodolichol. UDP-N-acetyl-alpha-D-glucosamine + Dolichyl phosphate <=> UMP + N-Acetyl-D-glucosaminyldiphosphodolichol (R05969, EC 2.7.8.15). Catalysed by UDP-N-acetylglucosamine--dolichyl-phosphate N-acetylglucosaminephosphotransferase: PAE3488.
- Pyruvate <=> Phosphoenolpyruvate. ATP + Pyruvate + Orthophosphate <=> AMP + Phosphoenolpyruvate + Diphosphate (R00206, EC 2.7.9.1). Catalysed by pyruvate, orthophosphate dikinase: PAE3383.
- 2-Oxoglutarate <=> L-Glutamate. L-Glutamate + NADP+ + H2O <=> 2-Oxoglutarate + Ammonia + NADPH + H+ (R00248, EC 1.4.1.13, 1.4.1.3). Catalysed by glutamate dehydrogenase (NAD(P)+): PAE1996, PAE3438; glutamate synthase (NADPH) small chain: PAE3227.
- D-Fructose 1,6-bisphosphate <=> D-Fructose 6-phosphate. D-Fructose 1,6-bisphosphate + H2O <=> D-Fructose 6-phosphate + Orthophosphate (R00762, EC 3.1.3.11). Catalysed by fructose 1,6-bisphosphate aldolase/phosphatase: PAE0944.
- 6-(Hydroxymethyl)-7,8-dihydropterin <=> 6-Hydroxymethyl-7,8-dihydropterin diphosphate. ATP + 6-(Hydroxymethyl)-7,8-dihydropterin <=> AMP + 6-Hydroxymethyl-7,8-dihydropterin diphosphate (R03503, EC 2.7.6.3). Catalysed by 2-amino-4-hydroxy-6-hydroxymethyldihydropteridine diphosphokinase: PAE2328.
- 6-(Hydroxymethyl)-7,8-dihydropterin <=> Dihydropteroate. 6-(Hydroxymethyl)-7,8-dihydropterin + 4-Aminobenzoate <=> Dihydropteroate + H2O (R03066, EC 2.5.1.15). Catalysed by dihydropteroate synthase: PAE2937.
- 6-Hydroxymethyl-7,8-dihydropterin diphosphate <=> Dihydropteroate. 6-Hydroxymethyl-7,8-dihydropterin diphosphate + 4-Aminobenzoate <=> Diphosphate + Dihydropteroate (R03067, EC 2.5.1.15). Catalysed by dihydropteroate synthase: PAE2937.
- 5'-Methylthioadenosine <=> S-Methyl-5-thio-D-ribose 1-phosphate. 5'-Methylthioadenosine + Orthophosphate <=> Adenine + S-Methyl-5-thio-D-ribose 1-phosphate (R01402, EC 2.4.2.28). Catalysed by 5'-methylthioadenosine phosphorylase: PAE1476, PAE3338.
- S-Methyl-5-thio-D-ribose 1-phosphate <=> S-Methyl-5-thio-D-ribulose 1-phosphate (R04420, EC 5.3.1.23). Catalysed by methylthioribose-1-phosphate isomerase: PAE0741.
- L-2-Aminoadipate <=> 2-Oxoadipate. L-2-Aminoadipate + 2-Oxoglutarate <=> 2-Oxoadipate + L-Glutamate (R01939, EC 2.6.1.39). Catalysed by 2-aminoadipate transaminase: PAE2315.
- alpha-D-Glucose 6-phosphate <=> beta-D-Glucose 6-phosphate (R02739, EC 5.3.1.9). Catalysed by glucose/mannose-6-phosphate isomerase: PAE1610.
- L-Glutamate <=> L-Glutamyl-tRNA(Glu). tRNA(Glu) + L-Glutamate + ATP <=> L-Glutamyl-tRNA(Glu) + Diphosphate + AMP (R05578, EC 6.1.1.17). Catalysed by glutamyl-tRNA synthetase: PAE2969.
- 2-Phosphoglycolate <=> Glycolate. 2-Phosphoglycolate + H2O <=> Glycolate + Orthophosphate (R01334, EC 3.1.3.18). Catalysed by phosphoglycolate phosphatase: PAE3068; phosphoglycolate phosphatase: PAE3495.
- Glycolate + Oxygen <=> Glyoxylate + Hydrogen peroxide (R00475, EC 1.1.3.15). Catalysed by glycolate dehydrogenase FAD-linked subunit: PAE1286, PAE2035; glycolate dehydrogenase FAD-binding subunit: PAE1284; glycolate dehydrogenase iron-sulfur subunit: PAE1282.
- Glyoxylate + L-Glutamate <=> 2-Oxoglutarate + Glycine. Glycine + 2-Oxoglutarate <=> Glyoxylate + L-Glutamate (R00372, EC 2.6.1.-). Catalysed by 2-aminoadipate transaminase: PAE2315.
- Glyoxylate <=> Glycine. L-Alanine + Glyoxylate <=> Pyruvate + Glycine (R00369, EC 2.6.1.-). Catalysed by 2-aminoadipate transaminase: PAE2315.
- Glycine <=> Ammonia. Glycine + Tetrahydrofolate + NAD+ <=> 5,10-Methylenetetrahydrofolate + Ammonia + CO2 + NADH + H+ (R01221, EC 1.4.1.27). Catalysed by dihydrolipoyl dehydrogenase: PAE2649.
- 3-Ketoglutaryl-[acp] methyl ester <=> 3-Hydroxyglutaryl-[acp] methyl ester. 3-Ketoglutaryl-[acp] methyl ester + NADPH + H+ <=> 3-Hydroxyglutaryl-[acp] methyl ester + NADP+ (R10116, EC 1.1.1.100). Catalysed by 3-oxoacyl-[acyl-carrier protein] reductase: PAE0797, PAE2089, PAE2832.
- 3-Ketopimeloyl-[acp] methyl ester <=> 3-Hydroxypimeloyl-[acp] methyl ester. 3-Ketopimeloyl-[acp] methyl ester + NADPH + H+ <=> 3-Hydroxypimeloyl-[acp] methyl ester + NADP+ (R10120, EC 1.1.1.100). Catalysed by 3-oxoacyl-[acyl-carrier protein] reductase: PAE0797, PAE2089, PAE2832.
- Uridine <=> alpha-D-Ribose 1-phosphate. Uridine + Orthophosphate <=> Uracil + alpha-D-Ribose 1-phosphate (R01876, EC 2.4.2.3). Catalysed by uridine phosphorylase: PAE3111.
- alpha-D-Ribose 1-phosphate <=> D-Ribose 1,5-bisphosphate. alpha-D-Ribose 1-phosphate + ATP <=> D-Ribose 1,5-bisphosphate + ADP (R13089, EC 2.7.1.239). Catalysed by alpha-D-ribose-1-phosphate 5-kinase (ATP): PAE0835.
- D-Ribulose 1-phosphate <=> Glycerone phosphate. D-Ribulose 1-phosphate <=> Glycerone phosphate + Glycolaldehyde (R12696, EC 4.1.2.17). Catalysed by L-fuculose-phosphate aldolase: PAE2158.
- Adenylyl-[sulfur-carrier protein] <=> Thiocarboxy-[sulfur-carrier protein]. [Enzyme]-S-sulfanylcysteine + Adenylyl-[sulfur-carrier protein] + Reduced acceptor <=> AMP + Thiocarboxy-[sulfur-carrier protein] + [Enzyme]-cysteine + Acceptor (R07461, EC 2.8.1.4). Catalysed by tRNA uracil 4-sulfurtransferase: PAE3421.
- Demethylmenaquinol <=> Menaquinol. Demethylmenaquinol + S-Adenosyl-L-methionine <=> Menaquinol + S-Adenosyl-L-homocysteine (R09736, EC 2.1.1.163). Catalysed by demethylmenaquinone methyltransferase / 2-methoxy-6-polyprenyl-1,4-benzoquinol methylase: PAE2338.
- 4-Hydroxybenzoate + all-trans-Polyprenyl diphosphate <=> 4-Hydroxy-3-polyprenylbenzoate. all-trans-Polyprenyl diphosphate + 4-Hydroxybenzoate <=> 4-Hydroxy-3-polyprenylbenzoate + Diphosphate (R05000, EC 2.5.1.39). Catalysed by 4-hydroxybenzoate polyprenyltransferase: PAE2375.
- 4-Hydroxy-3-polyprenylbenzoate <=> 2-Polyprenylphenol. 2-Polyprenylphenol + CO2 <=> 4-Hydroxy-3-polyprenylbenzoate (R04985, EC 4.1.1.98). Catalysed by 4-hydroxy-3-polyprenylbenzoate decarboxylase: PAE1844; flavin prenyltransferase: PAE1481.
- 2-Methoxy-6-all-trans-polyprenyl-1,4-benzoquinol <=> 5-Methoxy-2-methyl-3-(all-trans-polyprenyl)benzene-1,4-diol. S-Adenosyl-L-methionine + 2-Methoxy-6-all-trans-polyprenyl-1,4-benzoquinol <=> S-Adenosyl-L-homocysteine + 5-Methoxy-2-methyl-3-(all-trans-polyprenyl)benzene-1,4-diol (R09737, EC 2.1.1.201). Catalysed by demethylmenaquinone methyltransferase / 2-methoxy-6-polyprenyl-1,4-benzoquinol methylase: PAE2338.
- L-Aspartate 4-semialdehyde <=> (2S,4S)-4-Hydroxy-2,3,4,5-tetrahydrodipicolinate. L-Aspartate 4-semialdehyde + Pyruvate <=> (2S,4S)-4-Hydroxy-2,3,4,5-tetrahydrodipicolinate + H2O (R10147, EC 4.3.3.7). Catalysed by 4-hydroxy-tetrahydrodipicolinate synthase: PAE2915.
- N-Succinyl-LL-2,6-diaminoheptanedioate <=> LL-2,6-Diaminoheptanedioate. N-Succinyl-LL-2,6-diaminoheptanedioate + H2O <=> Succinate + LL-2,6-Diaminoheptanedioate (R02734, EC 3.5.1.18). Catalysed by succinyl-diaminopimelate desuccinylase: PAE2335.
- Cob(II)yrinate a,c diamide <=> Adenosyl cobyrinate a,c diamide. 2 ATP + 2 Cob(II)yrinate a,c diamide + [Reduced NADPH---hemoprotein reductase] <=> 2 Triphosphate + 2 Adenosyl cobyrinate a,c diamide + [Oxidized NADPH---hemoprotein reductase] (R12184, EC 2.5.1.17). Catalysed by cob(I)alamin adenosyltransferase: PAE0370.
- Adenosyl cobyrinate hexaamide <=> Adenosyl cobinamide. ATP + Adenosyl cobyrinate hexaamide + (R)-1-Aminopropan-2-ol <=> ADP + Orthophosphate + Adenosyl cobinamide (R07302, EC 6.3.1.10). Catalysed by adenosylcobinamide-phosphate synthase: PAE0381.
- Adenosyl cobyrinate hexaamide <=> Adenosyl cobinamide phosphate. Adenosyl cobyrinate hexaamide + D-1-Aminopropan-2-ol O-phosphate + ATP <=> Adenosyl cobinamide phosphate + ADP + Orthophosphate (R06529, EC 6.3.1.10). Catalysed by adenosylcobinamide-phosphate synthase: PAE0381.
- Adenosyl cobinamide phosphate <=> Adenosine-GDP-cobinamide. Adenosyl cobinamide phosphate + GTP <=> Adenosine-GDP-cobinamide + Diphosphate (R05222, EC 2.7.7.62). Catalysed by adenosylcobinamide-phosphate guanylyltransferase: PAE0369.
- Adenosine-GDP-cobinamide + alpha-Ribazole <=> Cobamide coenzyme. Cobamide coenzyme + GMP <=> Adenosine-GDP-cobinamide + alpha-Ribazole (R05223, EC 2.7.8.26). Catalysed by adenosylcobinamide-GDP ribazoletransferase: PAE0379.
- 3-Oxoadipyl-CoA <=> Succinyl-CoA. Succinyl-CoA + Acetyl-CoA <=> CoA + 3-Oxoadipyl-CoA (R00829, EC 2.3.1.16). Catalysed by acetyl-CoA acyltransferase: PAE3656.
- L-Leucine <=> 4-Methyl-2-oxopentanoate. L-Leucine + 2-Oxoglutarate <=> 4-Methyl-2-oxopentanoate + L-Glutamate (R01090, EC 2.6.1.42). Catalysed by branched-chain amino acid aminotransferase: PAE3297.
- Oxaloacetate <=> L-Aspartate. L-Aspartate + 2-Oxoglutarate <=> Oxaloacetate + L-Glutamate (R00355, EC 2.6.1.1). Catalysed by aspartate aminotransferase: PAE1964, PAE2251.
- Indoleglycerol phosphate <=> Indole. Indoleglycerol phosphate <=> Indole + D-Glyceraldehyde 3-phosphate (R02340, EC 4.2.1.20). Catalysed by tryptophan synthase alpha chain: PAE2458; tryptophan synthase beta chain: PAE2462; tryptophan synthase beta chain: PAE0257.
- Nitric oxide <=> Nitrous oxide. 2 Nitric oxide + 2 Ferrocytochrome c + 2 H+ <=> Nitrous oxide + 2 Ferricytochrome c + H2O (R00294, EC 1.7.2.5). Catalysed by nitric oxide reductase subunit B: PAE3603.
- Acetate <=> Acetyl-CoA. ATP + Acetate + CoA <=> AMP + Diphosphate + Acetyl-CoA (R00235, EC 6.2.1.1). Catalysed by acetyl-CoA synthetase: PAE2481, PAE2865, PAE2867.
- IMP <=> Inosine. IMP + H2O <=> Inosine + Orthophosphate (R01126, EC 3.1.3.5). Catalysed by 5'/3'-nucleotidase: PAE2908, PAE3523.
- AMP <=> Adenosine. AMP + H2O <=> Adenosine + Orthophosphate (R00183, EC 3.1.3.5). Catalysed by 5'/3'-nucleotidase: PAE2908, PAE3523.
- 2-trans,6-trans-Farnesal <=> Farnesoic acid. 2-trans,6-trans-Farnesal + NAD+ + H2O <=> Farnesoic acid + NADH + H+ (R08146, EC 1.2.1.3). Catalysed by aldehyde dehydrogenase (NAD+): PAE2480.
- ADP-glucose <=> Amylose. ADP-glucose + Amylose <=> ADP + Amylose (R02421, EC 2.4.1.21). Catalysed by starch synthase: PAE3429.
- L-Threonine <=> 2-Oxobutanoate. L-Threonine <=> 2-Oxobutanoate + Ammonia (R00996, EC 4.3.1.19). Catalysed by threonine dehydratase: PAE2316.
- D-Fructose 6-phosphate <=> D-Glucosamine 6-phosphate. L-Glutamine + D-Fructose 6-phosphate <=> L-Glutamate + D-Glucosamine 6-phosphate (R00768, EC 2.6.1.16). Catalysed by glutamine---fructose-6-phosphate transaminase (isomerizing): PAE3025.
- Ammonia <=> L-Glutamine. ATP + L-Glutamate + Ammonia <=> ADP + Orthophosphate + L-Glutamine (R00253, EC 6.3.1.2). Catalysed by glutamine synthetase: PAE2556, PAE3442.
- (2R)-3-Sulfolactate <=> 3-Sulfopyruvate. (2R)-3-Sulfolactate + NAD+ <=> 3-Sulfopyruvate + NADH + H+ (R07136, EC 1.1.1.37). Catalysed by malate dehydrogenase: PAE2370.
- D-Glyceraldehyde <=> D-Glycerate. D-Glyceraldehyde + H2O + Oxidized ferredoxin <=> D-Glycerate + H+ + Reduced ferredoxin (R08571, EC 1.2.7.5). Catalysed by aldehyde:ferredoxin oxidoreductase: PAE0622, PAE2052, PAE3427.
- L-Tyrosine <=> 3-(4-Hydroxyphenyl)pyruvate. L-Tyrosine + 2-Oxoglutarate <=> 3-(4-Hydroxyphenyl)pyruvate + L-Glutamate (R00734, EC 2.6.1.1, 2.6.1.9). Catalysed by aspartate aminotransferase: PAE1964, PAE2251; histidinol-phosphate aminotransferase: PAE0918, PAE0958.
- L-Serine <=> Pyruvate. L-Serine <=> Pyruvate + Ammonia (R00220, EC 4.3.1.19). Catalysed by threonine dehydratase: PAE2316.
- 3-Aminopropanal <=> beta-Alanine. 3-Aminopropanal + NAD+ + H2O <=> beta-Alanine + NADH + H+ (R00904, EC 1.2.1.3). Catalysed by aldehyde dehydrogenase (NAD+): PAE2480.
- D-Glucose 1-phosphate <=> dTDP-glucose. dTTP + D-Glucose 1-phosphate <=> Diphosphate + dTDP-glucose (R02328, EC 2.7.7.24). Catalysed by glucose-1-phosphate thymidylyltransferase: PAE3024.
- 1D-myo-Inositol 3-phosphate <=> myo-Inositol. 1D-myo-Inositol 3-phosphate + H2O <=> myo-Inositol + Orthophosphate (R01187, EC 3.1.3.25). Catalysed by myo-inositol-1(or 4)-monophosphatase: PAE3055.
- N4-Acetylaminobutanal <=> 4-Acetamidobutanoate. N4-Acetylaminobutanal + NAD+ + H2O <=> 4-Acetamidobutanoate + NADH + H+ (R05050, EC 1.2.1.3). Catalysed by aldehyde dehydrogenase (NAD+): PAE2480.
- (S)-1-Pyrroline-5-carboxylate <=> L-Proline. L-Proline + NADP+ <=> (S)-1-Pyrroline-5-carboxylate + NADPH + H+ (R01251, EC 1.5.1.2). Catalysed by pyrroline-5-carboxylate reductase: PAE1917.
- 3'-Phosphoadenylyl sulfate <=> Sulfite. Thioredoxin + 3'-Phosphoadenylyl sulfate <=> Thioredoxin disulfide + Sulfite + Adenosine 3',5'-bisphosphate (R02021, EC 1.8.4.8). Catalysed by phosphoadenosine phosphosulfate reductase: PAE1989, PAE2575.
- Dihydrolipoylprotein <=> Lipoylprotein. Dihydrolipoylprotein + NAD+ <=> Lipoylprotein + NADH + H+ (R03815, EC 1.8.1.4). Catalysed by dihydrolipoyl dehydrogenase: PAE2649.
- UDP-alpha-D-galactose <=> UDP-glucose. UDP-glucose <=> UDP-alpha-D-galactose (R00291, EC 5.1.3.2). Catalysed by UDP-glucose 4-epimerase: PAE1922.
- 2,5-Dioxopentanoate <=> 2-Oxoglutarate. 2,5-Dioxopentanoate + NADP+ + H2O <=> 2-Oxoglutarate + NADPH + H+ (R00264, EC 1.2.1.3). Catalysed by aldehyde dehydrogenase (NAD+): PAE2480.
- (S)-1-Pyrroline-5-carboxylate <=> L-Proline. L-Proline + NAD+ <=> (S)-1-Pyrroline-5-carboxylate + NADH + H+ (R01248, EC 1.5.1.2). Catalysed by pyrroline-5-carboxylate reductase: PAE1917.
- GMP <=> Guanosine. GMP + H2O <=> Guanosine + Orthophosphate (R01227, EC 3.1.3.5). Catalysed by 5'/3'-nucleotidase: PAE2908, PAE3523.
- Prephenate <=> Phenylpyruvate. Prephenate <=> Phenylpyruvate + H2O + CO2 (R01373, EC 4.2.1.51). Catalysed by prephenate dehydratase: PAE0893.
- Phenylpyruvate <=> L-Phenylalanine. L-Phenylalanine + 2-Oxoglutarate <=> Phenylpyruvate + L-Glutamate (R00694, EC 2.6.1.1, 2.6.1.9). Catalysed by aspartate aminotransferase: PAE1964, PAE2251; histidinol-phosphate aminotransferase: PAE0918, PAE0958.
- Prephenate <=> 3-(4-Hydroxyphenyl)pyruvate. Prephenate + NAD+ <=> 3-(4-Hydroxyphenyl)pyruvate + CO2 + NADH + H+ (R01728, EC 1.3.1.12). Catalysed by prephenate dehydrogenase: PAE1941.
- 4-Aminobutanoate <=> Succinate semialdehyde. 4-Aminobutanoate + 2-Oxoglutarate <=> Succinate semialdehyde + L-Glutamate (R01648, EC 2.6.1.19). Catalysed by 4-aminobutyrate aminotransferase: PAE1799.
- L-Arogenate <=> L-Phenylalanine. L-Arogenate <=> L-Phenylalanine + H2O + CO2 (R00691, EC 4.2.1.51). Catalysed by prephenate dehydratase: PAE0893.
- Nitrate <=> Nitrite. Nitrate + Hydroquinone <=> Nitrite + Quinone + H2O (R09497, EC 1.7.5.1). Catalysed by nitrate reductase / nitrite oxidoreductase, alpha subunit: PAE3611; nitrate reductase / nitrite oxidoreductase, beta subunit: PAE3612.
- Starch <=> D-Glucose 1-phosphate. Starch + Orthophosphate <=> Amylose + D-Glucose 1-phosphate (R02111, EC 2.4.1.1). Catalysed by glycogen phosphorylase: PAE3422; 4-alpha-glucanotransferase: PAE1209.
- Hexadecanoic acid <=> Palmitoyl-CoA. ATP + Hexadecanoic acid + CoA <=> AMP + Palmitoyl-CoA + Diphosphate (R01280, EC 6.2.1.3). Catalysed by long-chain-fatty-acid---CoA ligase: PAE1379, PAE2466.
- Ubiquinone + NADH + H+ => Ubiquinol + NAD+. Ubiquinone + NADH + H+ + 4 H+ <=> Ubiquinol + NAD+ + 4 H+ (R11945, EC 7.1.1.2). Catalysed by NADH-quinone oxidoreductase subunit A: PAE3520; NADH-quinone oxidoreductase subunit B: PAE2928; NADH-quinone oxidoreductase subunit C: PAE2926; NADH-quinone oxidoreductase subunit D: PAE1582; NADH-quinone oxidoreductase subunit H: PAE1581; NADH-quinone oxidoreductase subunit I: PAE1580; NADH-quinone oxidoreductase subunit J: PAE1578; NADH-quinone oxidoreductase subunit K: PAE1577; NADH-quinone oxidoreductase subunit L: PAE1568; NADH-quinone oxidoreductase subunit M: PAE1576.
- D-Ribose 5-phosphate <=> 5-Phospho-alpha-D-ribose 1-diphosphate. ATP + D-Ribose 5-phosphate <=> AMP + 5-Phospho-alpha-D-ribose 1-diphosphate (R01049, EC 2.7.6.1). Catalysed by ribose-phosphate pyrophosphokinase: PAE2980.
- (Glc)3 (GlcNAc)2 (Man)9 (PP-Dol)1 + Protein asparagine <=> Dolichyl diphosphate + (Glc)3 (GlcNAc)2 (Man)9 (Asn)1. Protein asparagine + G00008 <=> Dolichyl diphosphate + G00009 (R05976, EC 2.4.99.18). Catalysed by dolichyl-diphosphooligosaccharide---protein glycosyltransferase: PAE3030.
- ADP + Orthophosphate <=> ATP + H2O. ATP + H2O <=> ADP + Orthophosphate (R00086, EC 3.6.1.15). Catalysed by nucleoside-triphosphatase: PAE3292.
- D-Ribose 5-phosphate + D-Glyceraldehyde 3-phosphate + L-Glutamine <=> Pyridoxal phosphate. D-Ribose 5-phosphate + D-Glyceraldehyde 3-phosphate + L-Glutamine <=> Pyridoxal phosphate + L-Glutamate + 3 H2O + Orthophosphate (R10089, EC 4.3.3.6). Catalysed by pyridoxal 5'-phosphate synthase pdxS subunit: PAE2819; pyridoxal 5'-phosphate synthase pdxT subunit: PAE2820.
- 2-Oxoadipate <=> Glutaryl-CoA. 2-Oxoadipate + CoA + NAD+ <=> Glutaryl-CoA + CO2 + NADH + H+ (R01933, EC 1.2.1.-). Catalysed by dihydrolipoyl dehydrogenase: PAE2649.
- 3-Oxostearoyl-[acp] <=> (3R)-3-Hydroxyoctadecanoyl-[acyl-carrier protein]. 3-Oxostearoyl-[acp] + NADPH + H+ <=> (3R)-3-Hydroxyoctadecanoyl-[acyl-carrier protein] + NADP+ (R07763, EC 1.1.1.100). Catalysed by 3-oxoacyl-[acyl-carrier protein] reductase: PAE0797, PAE2089, PAE2832.
- Retinol <=> Retinal. Retinol + NAD+ <=> Retinal + NADH + H+ (R02124, EC 1.1.1.1). Catalysed by alcohol dehydrogenase: PAE2051; alcohol dehydrogenase, propanol-preferring: PAE2051, PAE2931.
- 3-Oxopropanoate <=> beta-Alanine. beta-Alanine + 2-Oxoglutarate <=> 3-Oxopropanoate + L-Glutamate (R00908, EC 2.6.1.19). Catalysed by 4-aminobutyrate aminotransferase: PAE1799.
- Propanoyl-CoA <=> 2-Methylacetoacetyl-CoA. Propanoyl-CoA + Acetyl-CoA <=> CoA + 2-Methylacetoacetyl-CoA (R00927, EC 2.3.1.16). Catalysed by acetyl-CoA acyltransferase: PAE3656.
- L-Glutamate <=> L-Glutamine. L-Glutamine + H2O <=> L-Glutamate + Ammonia (R00256, EC 3.5.1.2, 6.3.5.5). Catalysed by carbamoyl-phosphate synthase large subunit: PAE0947; carbamoyl-phosphate synthase small subunit: PAE0946; phosphoribosylformylglycinamidine synthase subunit PurQ / glutaminase: PAE0222.
- 2-Oxoglutarate <=> L-Glutamate. 2 L-Glutamate + NADP+ <=> L-Glutamine + 2-Oxoglutarate + NADPH + H+ (R00114, EC 1.4.1.13). Catalysed by glutamate synthase (NADPH) small chain: PAE3227.
- 2-Oxoglutarate <=> L-Glutamate. L-Glutamate + NAD+ + H2O <=> 2-Oxoglutarate + Ammonia + NADH + H+ (R00243, EC 1.4.1.3). Catalysed by glutamate dehydrogenase (NAD(P)+): PAE1996, PAE3438.
- (4R)-4-Hydroxy-2-oxoglutarate <=> L-erythro-4-Hydroxyglutamate. L-erythro-4-Hydroxyglutamate + 2-Oxoglutarate <=> (4R)-4-Hydroxy-2-oxoglutarate + L-Glutamate (R05052, EC 2.6.1.1). Catalysed by aspartate aminotransferase: PAE1964, PAE2251.
- Glyoxylate <=> Glycolate. Glycolate + Acceptor <=> Glyoxylate + Reduced acceptor (R00476, EC 1.1.99.14). Catalysed by glycolate dehydrogenase FAD-linked subunit: PAE1286, PAE2035; glycolate dehydrogenase FAD-binding subunit: PAE1284; glycolate dehydrogenase iron-sulfur subunit: PAE1282.
- Ammonia <=> Carbamoyl phosphate. ATP + Ammonia + HCO3- <=> ADP + Carbamoyl phosphate + H2O (R00150, EC 2.7.2.2). Catalysed by carbamate kinase: PAE1552.
- Acetate <=> Acetyl-CoA. ATP + Acetate + CoA <=> ADP + Acetyl-CoA + Orthophosphate (R00229, EC 6.2.1.13). Catalysed by acetate---CoA ligase (ADP-forming) subunit alpha: PAE3250; acetate---CoA ligase (ADP-forming) subunit beta: PAE3249.
- Acetate <=> Acetyl adenylate. ATP + Acetate <=> Diphosphate + Acetyl adenylate (R00316, EC 6.2.1.1). Catalysed by acetyl-CoA synthetase: PAE2481, PAE2865, PAE2867.
- Acetyl adenylate <=> Acetyl-CoA. Acetyl adenylate + CoA <=> AMP + Acetyl-CoA (R00236, EC 6.2.1.1). Catalysed by acetyl-CoA synthetase: PAE2481, PAE2865, PAE2867.
- Acetaldehyde <=> Acetate. Acetaldehyde + NAD+ + H2O <=> Acetate + NADH + H+ (R00710, EC 1.2.1.3). Catalysed by aldehyde dehydrogenase (NAD+): PAE2480.
- (S)-Lactate <=> Lactoyl-CoA. Lactoyl-CoA + Propanoate <=> (S)-Lactate + Propanoyl-CoA (R01449, EC 2.8.3.1). Catalysed by propionate CoA-transferase: PAE2827.
- Acetyl phosphate <=> Acetate. Acetyl phosphate + H2O <=> Acetate + Orthophosphate (R00317, EC 3.6.1.7). Catalysed by acylphosphatase: PAE1232.
- L-Cysteate <=> 3-Sulfopyruvate. L-Cysteate + 2-Oxoglutarate <=> 3-Sulfopyruvate + L-Glutamate (R02433, EC 2.6.1.1). Catalysed by aspartate aminotransferase: PAE1964, PAE2251.
- Pyruvate <=> Mercaptopyruvate. Mercaptopyruvate + Thioredoxin <=> Hydrogen sulfide + Pyruvate + Thioredoxin disulfide (R03105, EC 2.8.1.2). Catalysed by thiosulfate/3-mercaptopyruvate sulfurtransferase: PAE2733.
- 3-Sulfinylpyruvate <=> 3-Sulfino-L-alanine. 3-Sulfino-L-alanine + 2-Oxoglutarate <=> 3-Sulfinylpyruvate + L-Glutamate (R02619, EC 2.6.1.1). Catalysed by aspartate aminotransferase: PAE1964, PAE2251.
- Mercaptopyruvate <=> L-Cysteine. L-Cysteine + 2-Oxoglutarate <=> Mercaptopyruvate + Glutamate (R00896, EC 2.6.1.1). Catalysed by aspartate aminotransferase: PAE1964, PAE2251.
- Phosphoenolpyruvate <=> Pyruvate. Nucleoside triphosphate + Pyruvate <=> NDP + Phosphoenolpyruvate (R02320, EC 2.7.1.40). Catalysed by pyruvate kinase: PAE0819.
- Glyoxylate <=> Glycolate. Glycolate + NAD+ <=> Glyoxylate + NADH + H+ (R00717, EC 1.1.1.26). Catalysed by glyoxylate reductase: PAE1038.
- 2-Oxoglutarate <=> Succinyl-CoA. 2-Oxoglutarate + CoA + NAD+ <=> Succinyl-CoA + CO2 + NADH + H+ (R08549, EC 1.2.1.105). Catalysed by dihydrolipoyl dehydrogenase: PAE2649.
- D-Glutamate <=> D-Glutamine. D-Glutamine + H2O <=> D-Glutamate + Ammonia (R01579, EC 3.5.1.2). Catalysed by phosphoribosylformylglycinamidine synthase subunit PurQ / glutaminase: PAE0222.
- 2-Hydroxy-6-oxoocta-2,4,7-trienoate <=> 3-Vinylcatechol. 3-Vinylcatechol + Oxygen <=> 2-Hydroxy-6-oxoocta-2,4,7-trienoate (R05404, EC 1.13.11.2). Catalysed by catechol 2,3-dioxygenase: PAE2685.

The pathway described above: Metabolic pathways - Pyrobaculum aerophilum
KEGG pathway pai01100
